One subsystem of task4_part1 (Omid-SH/COBRA-toolbox), a genome-scale metabolic model of an organism or community that the file does not name: 15 reactions.
The model file names no subsystems; reactions are grouped by the subsystem or pathway that their identifiers have in BiGG, VMH, KEGG or MetaCyc, so a group may be only a fragment of its pathway.

reaction | equation | compartment | EC | gene rule | PMID
ADNt2rpp_f | Adenosine [periplasm] + H+ [periplasm] ⇌ Adenosine [cytosol] + H+ [cytosol] | several | - | - | -
D-LACtex_f | lac-D [extracellular space] ⇌ lac-D [periplasm] | several | - | - | -
D-LACt2pp_f | lac-D [periplasm] + H+ [periplasm] ⇌ H+ [cytosol] + lac-D [cytosol] | several | - | - | -
DsbA protein reoxidation reaction (aerobic) | Periplasmic protein disulfide isomerase I (reduced) [periplasm] + Ubiquinone-8 [cytosol] → Periplasmic protein disulfide isomerase I (oxidized) [periplasm] + Ubiquinol-8 [cytosol] | several | - | - | -
DsbA protein reoxidation reaction (anaerobic) | Periplasmic protein disulfide isomerase I (reduced) [periplasm] + Menaquinone 8 [cytosol] → Periplasmic protein disulfide isomerase I (oxidized) [periplasm] + Menaquinol 8 [cytosol] | several | - | - | -
GLCtexi | glc-D [extracellular space] → glc-D [periplasm] | several | - | - | - Closed in the default model.
INSt2rpp_f | H+ [periplasm] + Inosine [periplasm] ⇌ H+ [cytosol] + Inosine [cytosol] | several | - | - | -
L-LACtex_f | lac-L [extracellular space] ⇌ lac-L [periplasm] | several | - | - | -
L-LACt2rpp_f | lac-L [periplasm] + H+ [periplasm] ⇌ H+ [cytosol] + lac-L [cytosol] | several | - | - | -
HXAtpp | H+ [cytosol] + Hexanoate (n-C6:0) [cytosol] ⇌ H+ [periplasm] + Hexanoate (n-C6:0) [periplasm] | several | - | - | -
OCTAtpp | H+ [cytosol] + Octanoate (n-C8:0) [cytosol] ⇌ H+ [periplasm] + Octanoate (n-C8:0) [periplasm] | several | - | - | -
DCAtpp | Decanoate (n-C10:0) [cytosol] + H+ [cytosol] ⇌ Decanoate (n-C10:0) [periplasm] + H+ [periplasm] | several | - | - | -
TTDCAtpp | H+ [cytosol] + Tetradecanoate (n-C14:0) [cytosol] ⇌ H+ [periplasm] + Tetradecanoate (n-C14:0) [periplasm] | several | - | - | -
HDCAtpp | H+ [cytosol] + Hexadecanoate (n-C16:0) [cytosol] ⇌ H+ [periplasm] + Hexadecanoate (n-C16:0) [periplasm] | several | - | - | -
OCDCAtpp | H+ [cytosol] + Octadecanoate (n-C18:0) [cytosol] ⇌ H+ [periplasm] + Octadecanoate (n-C18:0) [periplasm] | several | - | - | -

Subsystem: Transport